Glycerolipid metabolism in Mycoplasmoides pneumoniae FH
Subsystem of 722438.5 (emmamglass/PATHGENN), a genome-scale metabolic model of Mycoplasmoides pneumoniae FH. It holds 5 reactions and 3 genes.
The model file names no subsystems; reactions are grouped by the subsystem or pathway that their identifiers have in BiGG, VMH, KEGG or MetaCyc, so a group may be only a fragment of its pathway.
Identifiers like mpn:MPN483 are KEGG genes, often of other species, which seem to stand in for this genome's matching genes.

reaction | equation | compartment | EC | gene rule | PMID
UDPglucose:1,2-diacylglycerol 3-D-glucosyltransferase | 1,2-Diacyl-sn-glycerol + UDP-glucose <=> Glcbeta1->3acyl2Gro + UDP | cytosol | 2.4.1.157, 2.4.1.336 | mpn:MPN483 | -
Diglucosyl diacylglycerol synthase | UDP-glucose + Glcbeta1->3acyl2Gro <=> Diglucosyl-diacylglycerol + UDP | cytosol | 2.4.1.-, 2.4.1.315 | mpn:MPN483 | -
ATP:glycerol 3-phosphotransferase | Glycerol + ATP <=> ADP + H+ + Glycerol-3-phosphate | cytosol | 2.7.1.30 | mpm:MPNA0500 | -
Diacylglycerol Acylhydrolase | H2O + 1,2-Diacyl-sn-glycerol <=> Glyceride + Carboxylic acid + H+ | cytosol | 3.1.1.3, 3.1.1.79 | uue:UUR10_0021 | -
Triacylglycerol acylhydrolase | Triglyceride + H2O <=> 1,2-Diacyl-sn-glycerol + Fatty acid + H+ | cytosol | 3.1.1.3 | uue:UUR10_0021 | -